Gut microbiome atlas model msp_0138: Glyoxylate and dicarboxylate metabolism
Organism: Bifidobacterium pseudocatenulatum (metagenomic species pangenome msp_0138)
8 reactions.
The model file names no subsystems; reactions are grouped by the subsystem or pathway that their identifiers have in BiGG, VMH, KEGG or MetaCyc, so a group may be only a fragment of its pathway.

- 4-Hydroxy-2-oxoglutarate => Pyruvate + Glyoxalate in the cytosol. 4-Hydroxy-2-oxoglutarate glyoxylate-lyase (EC 4.1.3.16, 4.1.1.3, 4.1.2.14), no gene assigned.
- NADPH + Glyoxalate + H+ => NADP + Glycolate in the cytosol. Glycolate:NADP+ oxidoreductase (EC 1.1.1.79, 1.1.1.26), no gene assigned.
- NADH + Glyoxalate + H+ => NAD + Glycolate in the cytosol. Glycolate:NAD+ oxidoreductase (EC 1.1.1.26, 1.1.1.29), no gene assigned.
- NAD + Formate => NADH + CO2 in the cytosol. Formate:NAD+ oxidoreductase (EC 1.2.1.2), no gene assigned.
- NAD + Glycine + Tetrahydrofolate <=> NADH + CO2 + NH3 + 5-10-Methylenetetrahydrofolate in the cytosol. glycine synthase (EC 2.1.2.10), no gene assigned.
- H2O + 2-Phosphoglycolate => Phosphate + H+ + Glycolate in the cytosol. 2-Phosphoglycolate phosphohydrolase (EC 3.1.3.18), no gene assigned.
- NAD + 1,2-Ethanediol <=> NADH + H+ + Glycolaldehyde in the cytosol. Glycol:NAD+ oxidoreductase (EC 1.1.1.77), no gene assigned.
- H+ + Oxalyl-CoA => CO2 + Formyl-CoA in the cytosol. Oxalyl-CoA carboxy-lyase (EC 4.1.1.8), no gene assigned.